Peptidoglycan biosynthesis in an organism or community that the file does not name
Subsystem of bin39.mdl (vicru93/Community-scale-metabolic-modelling-in-AD), a genome-scale metabolic model of an organism or community that the file does not name. It holds 6 reactions and 10 genes.
The model file names no subsystems; reactions are grouped by the subsystem or pathway that their identifiers have in BiGG, VMH, KEGG or MetaCyc, so a group may be only a fragment of its pathway.

1. UDP-N-acetylmuramoyl-L-alanyl-D-glutamyl-L-lysine:alanyl-D-alanine (rxn03141_c0), EC 6.3.2.10
   ATP + Ala-Ala + UDP-N-acetylmuramoyl-L-alanyl-gamma-D-glutamyl-L-lysine -> ADP + Phosphate + H+ + UDPMurAc(oyl-L-Ala-D-gamma-Glu-L-Lys-D-Ala-D-Ala)  (cytosol)
   Genes: bin39.fa_assembly.RAST.CDS.2377_mRNA and bin39.fa_assembly.RAST.CDS.2377

2. UDPMurAc(oyl-L-Ala-D-gamma-Glu-L-Lys-D-Ala-D-Ala):undecaprenyl-phosphate phospho-N-acetylmuramoyl-pentapeptide-transferase (rxn03903_c0), EC 2.7.8.13
   Undecaprenylphosphate + UDPMurAc(oyl-L-Ala-D-gamma-Glu-L-Lys-D-Ala-D-Ala) <-> UMP + MurAc(oyl-L-Ala-D-gamma-Glu-L-Lys-D-Ala-D-Ala)-diphospho- undecaprenol  (cytosol)
   Genes: bin39.fa_assembly.RAST.CDS.1006_mRNA and bin39.fa_assembly.RAST.CDS.2376 and bin39.fa_assembly.RAST.CDS.2376_mRNA and bin39.fa_assembly.RAST.CDS.1006

3. UDP-N-acetylmuramoyl-L-alanyl-gamma-D-glutamyl-meso-2,6-diaminopimeloyl-D-alanyl-D-alanine:undecaprenyl-phosphate phospho-N-acetylmuramoyl-pentapeptide-transferase (rxn03904_c0), EC 2.7.8.13
   Undecaprenylphosphate + UDP-N-acetylmuramoyl-L-alanyl-D-glutamyl-6-carboxy-L-lysyl-D-alanyl- D-alanine <-> UMP + Undecaprenyl-diphospho-N-acetylmuramoyl-L-alanyl-D-glutamyl-meso-2-6-diaminopimeloyl-D-alanyl-D-alanine  (cytosol)
   Genes: bin39.fa_assembly.RAST.CDS.1006_mRNA and bin39.fa_assembly.RAST.CDS.2376 and bin39.fa_assembly.RAST.CDS.2376_mRNA and bin39.fa_assembly.RAST.CDS.1006

4. UDP-N-acetyl-D-glucosamine:undecaprenyl-diphospho-N-acetylmuramoyl-L-alanyl-gamma-D-glutamyl-meso-2,6-diaminopimeloyl-D-alanyl-D-alanine 4-beta-N-acetylglucosaminlytransferase (rxn03408_c0), EC 2.4.1.227
   UDP-N-acetylglucosamine + Undecaprenyl-diphospho-N-acetylmuramoyl-L-alanyl-D-glutamyl-meso-2-6-diaminopimeloyl-D-alanyl-D-alanine <-> UDP + Undecaprenyl-diphospho-N-acetylmuramoyl--N-acetylglucosamine-L-ala-D-glu-meso-2-6-diaminopimeloyl-D-ala-D-ala  (cytosol)
   Genes: bin39.fa_assembly.RAST.CDS.808 and bin39.fa_assembly.RAST.CDS.808_mRNA

5. UDP-N-acetyl-D-glucosamine:N-acetyl-alpha-D-muramyl(oyl-L-Ala-gamma-D-Glu-L-Lys-D-Ala-D-Ala)-diphosphoundecaprenol 4-beta-N-acetylglucosaminlytransferase (rxn03933_c0), EC 2.4.1.227
   UDP-N-acetylglucosamine + MurAc(oyl-L-Ala-D-gamma-Glu-L-Lys-D-Ala-D-Ala)-diphospho- undecaprenol <-> UDP + Undecaprenyl-diphospho-N-acetylmuramoyl-(N-acetylglucosamine)-L-alanyl-gamma-D-glutamyl-L-lysyl-D-alanyl-D-alanine  (cytosol)
   Genes: bin39.fa_assembly.RAST.CDS.808 and bin39.fa_assembly.RAST.CDS.808_mRNA

6. Undecaprenyl-diphosphate phosphohydrolase (rxn03901_c0), EC 3.6.1.27
   H2O + Bactoprenyl diphosphate -> Phosphate + 2 H+ + Undecaprenylphosphate  (cytosol)
   Genes: bin39.fa_assembly.RAST.CDS.2183_mRNA and bin39.fa_assembly.RAST.CDS.2183

Genes: bin39.fa_assembly.RAST.CDS.808, bin39.fa_assembly.RAST.CDS.808_mRNA, bin39.fa_assembly.RAST.CDS.1006_mRNA, bin39.fa_assembly.RAST.CDS.2376, bin39.fa_assembly.RAST.CDS.2376_mRNA, bin39.fa_assembly.RAST.CDS.1006, bin39.fa_assembly.RAST.CDS.2377_mRNA, bin39.fa_assembly.RAST.CDS.2377, bin39.fa_assembly.RAST.CDS.2183_mRNA, bin39.fa_assembly.RAST.CDS.2183